SRR9205699.asm1 (Gibbons-Lab/2021_microbiome_course_data): Alternate Carbon and Nitrogen source, D Amino acids Metabolism
Organism: an organism or community that the file does not name
3 reactions and 1 gene.
The model file names no subsystems; reactions are grouped by the subsystem or pathway that their identifiers have in BiGG, VMH, KEGG or MetaCyc, so a group may be only a fragment of its pathway.

- L-Cysteine <-> D-Cysteine in the cytosol. Cysteine racemase, encoded by k141_46_41.
- L-Methionine <-> D-Methionine in the cytosol. Methionine racemase, encoded by k141_46_41.
- FAD + H2O + D-Methionine -> 2-keto-4-methylthiobutyrate + FADH2 + Ammonium in the cytosol. D Amino acid dehydrogenase  D met, no gene assigned.